Metabolic pathways - Barrientosiimonas endolithica (part 6 of 7)
KEGG pathway bei01100
Organism: Barrientosiimonas endolithica (Prokaryotes > Bacteria > Actinomycetota > Barrientosiimonas)
The steps and any description are KEGG's general ones. This genome's genes are matched to them by orthology.

[Further reactions]
  Tetrahydrofolate <=> 10-Formyltetrahydrofolate. L-Methionyl-tRNA + 10-Formyltetrahydrofolate <=> Tetrahydrofolate + N-Formylmethionyl-tRNA (R03940, EC 2.1.2.9). Catalysed by methionyl-tRNA formyltransferase: fmt (GCM100_19210).
  Tetrahydrofolate <=> 5,10-Methenyltetrahydrofolate. 5'-Phosphoribosylglycinamide + 5,10-Methenyltetrahydrofolate + H2O <=> 5'-Phosphoribosyl-N-formylglycinamide + Tetrahydrofolate (R04326, EC 2.1.2.2). Catalysed by phosphoribosylglycinamide formyltransferase 1: purN.
  Folate <=> Tetrahydrofolate. Tetrahydrofolate + 2 NADP+ <=> Folate + 2 NADPH + 2 H+ (R00940, EC 1.5.1.3). Catalysed by dihydrofolate reductase: GCM100_11270.
  Dihydrofolate <=> Folate. Dihydrofolate + NADP+ <=> Folate + NADPH + H+ (R02236, EC 1.5.1.3). Catalysed by dihydrofolate reductase: GCM100_11270.
  L-Methionine <=> Methanethiol. O-Acetyl-L-homoserine + Methanethiol <=> L-Methionine + Acetate (R00651, EC 2.5.1.49). Catalysed by O-acetylhomoserine (thiol)-lyase: GCM100_04930, GCM100_12330.
  Thiosulfate <=> Sulfite. Thiosulfate + Cyanide ion <=> Sulfite + Thiocyanate (R01931, EC 2.8.1.1). Catalysed by thiosulfate/3-mercaptopyruvate sulfurtransferase: GCM100_12470, GCM100_21090.
  AMP <=> Adenosine. ATP + Adenosine <=> ADP + AMP (R00185, EC 2.7.1.20). Catalysed by adenosine kinase: GCM100_13920.
  Adenosine <=> Adenine. Adenosine + Orthophosphate <=> Adenine + alpha-D-Ribose 1-phosphate (R01561, EC 2.4.2.1). Catalysed by purine-nucleoside phosphorylase: GCM100_26250; purine-nucleoside/S-methyl-5'-thioadenosine phosphorylase / adenosine deaminase: GCM100_12760.
  AMP <=> Adenine. AMP + Diphosphate <=> Adenine + 5-Phospho-alpha-D-ribose 1-diphosphate (R00190, EC 2.4.2.7). Catalysed by adenine phosphoribosyltransferase: apt (GCM100_17260).
  ATP <=> 3',5'-Cyclic AMP. ATP <=> 3',5'-Cyclic AMP + Diphosphate (R00089, EC 4.6.1.1). Catalysed by adenylate cyclase: GCM100_25940.
  dATP <=> dADP. dATP + Pyruvate <=> dADP + Phosphoenolpyruvate (R01138, EC 2.7.1.40). Catalysed by pyruvate kinase: GCM100_18840.
  dADP <=> dAMP. ATP + dAMP <=> ADP + dADP (R01547, EC 2.7.4.3). Catalysed by adenylate kinase: adk.
  dAMP <=> Deoxyadenosine. dAMP + H2O <=> Deoxyadenosine + Orthophosphate (R02088, EC 3.1.3.5). Catalysed by 5'-nucleotidase: GCM100_32900; 5'-nucleotidase: GCM100_27210.
  Deoxyadenosine <=> Deoxyinosine. Deoxyadenosine + H2O <=> Deoxyinosine + Ammonia (R02556, EC 3.5.4.4). Catalysed by adenosine deaminase: add1.
  Deoxyadenosine <=> Adenine. Deoxyadenosine + Orthophosphate <=> Adenine + 2-Deoxy-D-ribose 1-phosphate (R02557, EC 2.4.2.1). Catalysed by purine-nucleoside phosphorylase: GCM100_26250.
  Dimethyl sulfone <=> Methanesulfonic acid. Dimethyl sulfone + 2 Reduced FMN + 2 Oxygen <=> Methanesulfonic acid + Formaldehyde + 2 FMN + 2 H2O (R10203, EC 1.14.14.35). Catalysed by dimethylsulfone monooxygenase: GCM100_27410.
  Methanesulfonic acid <=> Sulfite. Methanesulfonic acid + Reduced FMN + Oxygen <=> FMN + Sulfite + H2O + Formaldehyde (R10206, EC 1.14.14.34, 1.14.14.5). Catalysed by FMN reductase: GCM100_34610.
  Cob(I)yrinate a,c diamide <=> Adenosyl cobyrinate a,c diamide. Cob(I)yrinate a,c diamide + ATP <=> Adenosyl cobyrinate a,c diamide + Triphosphate (R05220, EC 2.5.1.17). Catalysed by cob(I)alamin adenosyltransferase: GCM100_09090.
  1-(5'-Phosphoribosyl)-5-amino-4-imidazolecarboxamide <=> 5-Amino-4-imidazolecarboxyamide. 1-(5'-Phosphoribosyl)-5-amino-4-imidazolecarboxamide + Diphosphate <=> 5-Amino-4-imidazolecarboxyamide + 5-Phospho-alpha-D-ribose 1-diphosphate (R04378, EC 2.4.2.7). Catalysed by adenine phosphoribosyltransferase: apt.
  Hypoxanthine <=> Deoxyinosine. Deoxyinosine + Orthophosphate <=> Hypoxanthine + 2-Deoxy-D-ribose 1-phosphate (R02748, EC 2.4.2.1). Catalysed by purine-nucleoside phosphorylase: GCM100_26250.
  IMP <=> Hypoxanthine. IMP + Diphosphate <=> Hypoxanthine + 5-Phospho-alpha-D-ribose 1-diphosphate (R01132, EC 2.4.2.8). Catalysed by hypoxanthine phosphoribosyltransferase: GCM100_02850.
  IMP <=> GMP. IMP + Ammonia + NADP+ <=> GMP + NADPH + H+ (R01134, EC 1.7.1.7). Catalysed by GMP reductase: GCM100_20510.
  Dimethylallyl diphosphate <=> tRNA containing 6-isopentenyladenosine. Dimethylallyl diphosphate + tRNA adenine <=> Diphosphate + tRNA containing 6-isopentenyladenosine (R01122, EC 2.5.1.75). Catalysed by tRNA dimethylallyltransferase: miaA (GCM100_11860).
  3-Methyl-2-oxobutanoic acid <=> L-Valine. L-Valine + Pyruvate <=> 3-Methyl-2-oxobutanoic acid + L-Alanine (R01215, EC 2.6.1.66). Catalysed by alanine-synthesizing transaminase: GCM100_16740.
  3-Methyl-2-oxobutanoic acid <=> [Dihydrolipoyllysine-residue (2-methylpropanoyl)transferase] S-(2-methylpropanoyl)dihydrolipoyllysine. 3-Methyl-2-oxobutanoic acid + Enzyme N6-(lipoyl)lysine <=> [Dihydrolipoyllysine-residue (2-methylpropanoyl)transferase] S-(2-methylpropanoyl)dihydrolipoyllysine + CO2 (R01701, EC 1.2.4.4). Catalysed by 2-oxoisovalerate dehydrogenase E1 component subunit alpha: pdhA_1, pdhA_2; 2-oxoisovalerate dehydrogenase E1 component subunit beta: GCM100_00290, GCM100_33110, GCM100_38620.
  2-Oxobutanoate <=> 2-(alpha-Hydroxypropyl)thiamine diphosphate. 2-Oxobutanoate + Thiamin diphosphate <=> 2-(alpha-Hydroxypropyl)thiamine diphosphate + CO2 (R10996, EC 1.2.4.4). Catalysed by 2-oxoisovalerate dehydrogenase E1 component subunit alpha: pdhA_1, pdhA_2; 2-oxoisovalerate dehydrogenase E1 component subunit beta: GCM100_00290, GCM100_33110, GCM100_38620.
  2-(alpha-Hydroxypropyl)thiamine diphosphate <=> Enzyme N6-(S-propyldihydrolipoyl)lysine. 2-(alpha-Hydroxypropyl)thiamine diphosphate + Enzyme N6-(lipoyl)lysine <=> Enzyme N6-(S-propyldihydrolipoyl)lysine + Thiamin diphosphate (R10997, EC 1.2.4.4). Catalysed by 2-oxoisovalerate dehydrogenase E1 component subunit alpha: pdhA_1, pdhA_2; 2-oxoisovalerate dehydrogenase E1 component subunit beta: GCM100_00290, GCM100_33110, GCM100_38620.
  (S)-3-Methyl-2-oxopentanoic acid <=> [Dihydrolipoyllysine-residue (2-methylpropanoyl)transferase] S-(2-methylbutanoyl)dihydrolipoyllysine. (S)-3-Methyl-2-oxopentanoic acid + Enzyme N6-(lipoyl)lysine <=> [Dihydrolipoyllysine-residue (2-methylpropanoyl)transferase] S-(2-methylbutanoyl)dihydrolipoyllysine + CO2 (R04225, EC 1.2.4.4). Catalysed by 2-oxoisovalerate dehydrogenase E1 component subunit alpha: pdhA_1, pdhA_2; 2-oxoisovalerate dehydrogenase E1 component subunit beta: GCM100_00290, GCM100_33110, GCM100_38620.
  (S)-2-Methylbutanoyl-CoA <=> [Dihydrolipoyllysine-residue (2-methylpropanoyl)transferase] S-(2-methylbutanoyl)dihydrolipoyllysine. (S)-2-Methylbutanoyl-CoA + Enzyme N6-(dihydrolipoyl)lysine <=> CoA + [Dihydrolipoyllysine-residue (2-methylpropanoyl)transferase] S-(2-methylbutanoyl)dihydrolipoyllysine (R03174, EC 2.3.1.168). Catalysed by 2-oxoisovalerate dehydrogenase E2 component (dihydrolipoyl transacylase): GCM100_00300, GCM100_33130, GCM100_38630.
  D-Fructose <=> D-Fructose 6-phosphate. ATP + D-Fructose <=> ADP + D-Fructose 6-phosphate (R00760, EC 2.7.1.4). Catalysed by fructokinase: GCM100_06900.
  D-Fructose 1-phosphate <=> Glycerone phosphate. D-Fructose 1-phosphate <=> Glycerone phosphate + D-Glyceraldehyde (R02568, EC 4.1.2.13). Catalysed by fructose-bisphosphate aldolase, class II: fbaA_1, fbaA_2.
  alpha-D-Glucose <=> beta-D-Glucose (R01602, EC 5.1.3.3). Catalysed by aldose 1-epimerase: galM.
  beta-D-Glucose <=> beta-D-Glucose 6-phosphate. ATP + beta-D-Glucose <=> ADP + beta-D-Glucose 6-phosphate (R01600, EC 2.7.1.2). Catalysed by glucokinase: GCM100_14190, GCM100_34720.
  beta-D-Glucose <=> beta-D-Glucose 6-phosphate. Polyphosphate + beta-D-Glucose <=> Polyphosphate + beta-D-Glucose 6-phosphate (R02187, EC 2.7.1.63). Catalysed by polyphosphate glucokinase: ppgK.
  CTP <=> CMP. CTP + H2O <=> CMP + Diphosphate (R00515, EC 3.6.1.-). Catalysed by nucleoside triphosphate pyrophosphatase: GCM100_25980.
  CMP <=> Cytidine. CMP + H2O <=> Cytidine + Orthophosphate (R00511, EC 3.1.3.5). Catalysed by 5'-nucleotidase: GCM100_32900; 5'-nucleotidase: GCM100_27210.
  Cytidine <=> Uridine. Cytidine + H2O <=> Uridine + Ammonia (R01878, EC 3.5.4.5). Catalysed by cytidine deaminase: cdd (GCM100_26710).
  CDP <=> CMP. ATP + CMP <=> ADP + CDP (R00512, EC 2.7.4.25). Catalysed by CMP/dCMP kinase: GCM100_17040.
  dCTP <=> dUTP. dCTP + H2O <=> dUTP + Ammonia (R02325, EC 3.5.4.13). Catalysed by dCTP deaminase: dcd (GCM100_00630).
  L-Serine <=> Dehydroalanine. L-Serine <=> Dehydroalanine + H2O (R00590, EC 4.3.1.17). Catalysed by L-serine dehydratase: sdaA.
  L-Serine <=> L-Cysteine. L-Serine + Hydrogen sulfide <=> L-Cysteine + H2O (R00891, EC 4.2.1.22). Catalysed by cystathionine beta-synthase: GCM100_28580.
  L-Serine <=> 5,10-Methylenetetrahydromethanopterin. L-Serine + 5,6,7,8-Tetrahydromethanopterin <=> 5,10-Methylenetetrahydromethanopterin + Glycine + H2O (R09099, EC 2.1.2.1). Catalysed by glycine hydroxymethyltransferase: glyA.
  D-Glycerate <=> 2-Hydroxy-3-oxopropanoate. D-Glycerate + NAD+ <=> 2-Hydroxy-3-oxopropanoate + NADH + H+ (R01745, EC 1.1.1.60). Catalysed by 2-hydroxy-3-oxopropionate reductase: garR (GCM100_00880), GCM100_37810.
  D-Glycerate <=> 2-Hydroxy-3-oxopropanoate. D-Glycerate + NADP+ <=> 2-Hydroxy-3-oxopropanoate + NADPH + H+ (R01747, EC 1.1.1.60). Catalysed by 2-hydroxy-3-oxopropionate reductase: garR, GCM100_37810.
  Chitobiose <=> N-Acetyl-D-glucosamine. Chitobiose + H2O <=> 2 N-Acetyl-D-glucosamine (R00022, EC 3.2.1.52). Catalysed by beta-N-acetylhexosaminidase: GCM100_21790, GCM100_28190; hexosaminidase: GCM100_17670.
  Uroporphyrinogen I <=> Coproporphyrinogen I. Uroporphyrinogen I <=> Coproporphyrinogen I + 4 CO2 (R04972, EC 4.1.1.37). Catalysed by uroporphyrinogen decarboxylase: GCM100_15050.
  Heme <=> Heme O. Heme + H2O + trans,trans-Farnesyl diphosphate <=> Heme O + Diphosphate (R07411, EC 2.5.1.141). Catalysed by heme o synthase: GCM100_18120.
  Heme O <=> Heme A. Heme O + H2O + 2 Acceptor <=> Heme A + 2 Reduced acceptor (R07412, EC 1.17.99.9). Catalysed by heme a synthase: GCM100_18110.
  Hydroxyproline <=> L-1-Pyrroline-3-hydroxy-5-carboxylate. Hydroxyproline + NAD+ <=> L-1-Pyrroline-3-hydroxy-5-carboxylate + NADH + H+ (R03291, EC 1.5.1.2). Catalysed by pyrroline-5-carboxylate reductase: proC.
  Hydroxyproline <=> L-1-Pyrroline-3-hydroxy-5-carboxylate. Hydroxyproline + NADP+ <=> L-1-Pyrroline-3-hydroxy-5-carboxylate + NADPH + H+ (R03293, EC 1.5.1.2). Catalysed by pyrroline-5-carboxylate reductase: proC.
  alpha-D-Ribose 1-phosphate <=> D-Ribose 5-phosphate (R01057, EC 5.4.2.2). Catalysed by phosphoglucomutase: pgm.
  UMP <=> UTP. UTP + H2O <=> UMP + Diphosphate (R00662, EC 3.6.1.-). Catalysed by nucleoside triphosphate pyrophosphatase: GCM100_25980.
  UMP <=> Uridine. UMP + H2O <=> Uridine + Orthophosphate (R00963, EC 3.1.3.5). Catalysed by 5'-nucleotidase: GCM100_32900; 5'-nucleotidase: GCM100_27210.
  UMP <=> Uracil. UMP + Diphosphate <=> Uracil + 5-Phospho-alpha-D-ribose 1-diphosphate (R00966, EC 2.4.2.9). Catalysed by uracil phosphoribosyltransferase: upp (GCM100_01380); pyrimidine operon attenuation protein / uracil phosphoribosyltransferase: pyrR (GCM100_19420).
  Thiamin diphosphate <=> Thiamin monophosphate. Thiamin diphosphate + H2O <=> Thiamin monophosphate + Orthophosphate (R00615, EC 3.6.1.-). Catalysed by ribosome biogenesis GTPase / thiamine phosphate phosphatase: rsgA.
  Thiamin diphosphate <=> Thiamin triphosphate. Thiamin diphosphate + ADP <=> Thiamin triphosphate + AMP (R11319, EC 2.7.4.3). Catalysed by adenylate kinase: adk.
  1-Phosphatidyl-D-myo-inositol <=> Inositol 1-phosphate. 1-Phosphatidyl-D-myo-inositol + H2O <=> Inositol 1-phosphate + 1,2-Diacyl-sn-glycerol (R03332, EC 3.1.4.3). Catalysed by phospholipase C: plcC (GCM100_13140).
  Inositol 1-phosphate <=> myo-Inositol. Inositol 1-phosphate + H2O <=> myo-Inositol + Orthophosphate (R01185, EC 3.1.3.25). Catalysed by myo-inositol-1(or 4)-monophosphatase: suhB.
  myo-Inositol <=> 2,4,6/3,5-Pentahydroxycyclohexanone. myo-Inositol + NAD+ <=> 2,4,6/3,5-Pentahydroxycyclohexanone + NADH + H+ (R01183, EC 1.1.1.18). Catalysed by myo-inositol 2-dehydrogenase / D-chiro-inositol 1-dehydrogenase: iolG (GCM100_26420).
  2,4,6/3,5-Pentahydroxycyclohexanone <=> 3D-3,5/4-Trihydroxycyclohexane-1,2-dione. 2,4,6/3,5-Pentahydroxycyclohexanone <=> 3D-3,5/4-Trihydroxycyclohexane-1,2-dione + H2O (R02782, EC 4.2.1.44). Catalysed by inosose dehydratase: GCM100_26410.
  3D-3,5/4-Trihydroxycyclohexane-1,2-dione <=> 5-Deoxy-D-glucuronate. 3D-3,5/4-Trihydroxycyclohexane-1,2-dione + H2O <=> 5-Deoxy-D-glucuronate (R08603, EC 3.7.1.22). Catalysed by 3D-(3,5/4)-trihydroxycyclohexane-1,2-dione acylhydrolase (decyclizing): GCM100_26370.
  5-Deoxy-D-glucuronate <=> 2-Deoxy-5-keto-D-gluconic acid (R08503, EC 5.3.1.30). Catalysed by 5-deoxy-glucuronate isomerase: GCM100_26380.
  1-Phosphatidyl-D-myo-inositol <=> Phosphatidyl-myo-inositol monomannoside. GDP-D-mannose + 1-Phosphatidyl-D-myo-inositol <=> GDP + Phosphatidyl-myo-inositol monomannoside (R12038, EC 2.4.1.345). Catalysed by phosphatidyl-myo-inositol alpha-mannosyltransferase: GCM100_17460.
  4-Hydroxybenzoate <=> 4-Hydroxybenzaldehyde. 4-Hydroxybenzaldehyde + NAD+ + H2O <=> 4-Hydroxybenzoate + NADH + H+ (R01293, EC 1.2.1.28). Catalysed by benzaldehyde dehydrogenase (NAD): GCM100_37100.
  2-Polyprenyl-6-methoxy-1,4-benzoquinone <=> 2-Polyprenyl-3-methyl-6-methoxy-1,4-benzoquinone. 2-Polyprenyl-6-methoxy-1,4-benzoquinone + S-Adenosyl-L-methionine <=> 2-Polyprenyl-3-methyl-6-methoxy-1,4-benzoquinone + S-Adenosyl-L-homocysteine (R08774). Catalysed by demethylmenaquinone methyltransferase / 2-methoxy-6-polyprenyl-1,4-benzoquinol methylase: menG.
  Links Ubiquinol and Ubiquinone. 2 Ubiquinol + Oxygen + 4 H+ <=> 2 Ubiquinone + 2 H2O + 4 H+ (R11325, EC 7.1.1.7). Catalysed by cytochrome bd ubiquinol oxidase subunit I: cydA_1 (GCM100_00060), GCM100_13500, cydA_2 (GCM100_38390); cytochrome bd ubiquinol oxidase subunit II: GCM100_00050, qxtB (GCM100_13490), GCM100_38380.
  meso-2,6-Diaminoheptanedioate <=> UDP-N-acetylmuramoyl-L-alanyl-gamma-D-glutamyl-meso-2,6-diaminopimelate. ATP + UDP-N-acetylmuramoyl-L-alanyl-D-glutamate + meso-2,6-Diaminoheptanedioate <=> ADP + Orthophosphate + UDP-N-acetylmuramoyl-L-alanyl-gamma-D-glutamyl-meso-2,6-diaminopimelate (R02788, EC 6.3.2.13). Catalysed by UDP-N-acetylmuramoyl-L-alanyl-D-glutamate--2,6-diaminopimelate ligase: murE (GCM100_37530).
  UDP-N-acetylmuramoyl-L-alanyl-gamma-D-glutamyl-meso-2,6-diaminopimelate <=> UDP-N-acetylmuramoyl-L-alanyl-D-glutamyl-6-carboxy-L-lysyl-D-alanyl-D-alanine. ATP + UDP-N-acetylmuramoyl-L-alanyl-gamma-D-glutamyl-meso-2,6-diaminopimelate + D-Alanyl-D-alanine <=> ADP + Orthophosphate + UDP-N-acetylmuramoyl-L-alanyl-D-glutamyl-6-carboxy-L-lysyl-D-alanyl-D-alanine (R04617, EC 6.3.2.10). Catalysed by UDP-N-acetylmuramoyl-tripeptide--D-alanyl-D-alanine ligase: GCM100_12640.
  UDP-N-acetylmuramoyl-L-alanyl-D-glutamyl-6-carboxy-L-lysyl-D-alanyl-D-alanine <=> Undecaprenyl-diphospho-N-acetylmuramoyl-L-alanyl-D-glutamyl-meso-2,6-diaminopimeloyl-D-alanyl-D-alanine. UDP-N-acetylmuramoyl-L-alanyl-D-glutamyl-6-carboxy-L-lysyl-D-alanyl-D-alanine + di-trans,poly-cis-Undecaprenyl phosphate <=> UMP + Undecaprenyl-diphospho-N-acetylmuramoyl-L-alanyl-D-glutamyl-meso-2,6-diaminopimeloyl-D-alanyl-D-alanine (R05630, EC 2.7.8.13). Catalysed by phospho-N-acetylmuramoyl-pentapeptide-transferase: mraY (GCM100_12660).
  Undecaprenyl-diphospho-N-acetylmuramoyl-L-alanyl-D-glutamyl-meso-2,6-diaminopimeloyl-D-alanyl-D-alanine <=> Undecaprenyl-diphospho-N-acetylmuramoyl-(N-acetylglucosamine)-L-alanyl-D-glutamyl-meso-2,6-diaminopimeloyl-D-alanyl-D-alanine. Undecaprenyl-diphospho-N-acetylmuramoyl-L-alanyl-D-glutamyl-meso-2,6-diaminopimeloyl-D-alanyl-D-alanine + UDP-N-acetyl-alpha-D-glucosamine <=> Undecaprenyl-diphospho-N-acetylmuramoyl-(N-acetylglucosamine)-L-alanyl-D-glutamyl-meso-2,6-diaminopimeloyl-D-alanyl-D-alanine + UDP (R05032, EC 2.4.1.227). Catalysed by UDP-N-acetylglucosamine--N-acetylmuramyl-(pentapeptide) pyrophosphoryl-undecaprenol N-acetylglucosamine transferase: murG (GCM100_12690).
  Sucrose <=> D-Glucose + D-Fructose. Sucrose + H2O <=> D-Fructose + D-Glucose (R00801, EC 3.2.1.20). Catalysed by alpha-glucosidase: GCM100_10540, GCM100_24650, GCM100_31120.
  UDP-glucose <=> alpha,alpha'-Trehalose 6-phosphate. UDP-glucose + alpha-D-Glucose 6-phosphate <=> UDP + alpha,alpha'-Trehalose 6-phosphate (R02737, EC 2.4.1.15). Catalysed by trehalose 6-phosphate synthase: otsA (GCM100_31080).
  alpha,alpha'-Trehalose 6-phosphate <=> alpha,alpha-Trehalose. alpha,alpha'-Trehalose 6-phosphate + H2O <=> alpha,alpha-Trehalose + Orthophosphate (R02778, EC 3.1.3.12). Catalysed by trehalose 6-phosphate phosphatase: otsB (GCM100_31090).
  Cellobiose <=> D-Glucose. Cellobiose + H2O <=> 2 D-Glucose (R00306, EC 3.2.1.21). Catalysed by beta-glucosidase: GCM100_11620.
  Cellodextrin <=> Cellobiose. Cellodextrin + (n-2) H2O <=> (n-2) D-Glucose + Cellobiose (R02887, EC 3.2.1.21). Catalysed by beta-glucosidase: GCM100_11620.
  beta-D-Glucoside <=> D-Glucose. beta-D-Glucoside + H2O <=> D-Glucose + ROH (R03527, EC 3.2.1.21). Catalysed by beta-glucosidase: GCM100_11620.
  D-Glucuronolactone <=> D-Glucarate. D-Glucuronolactone + NAD+ + 2 H2O <=> D-Glucarate + NADH + H+ (R02957, EC 1.2.1.3). Catalysed by aldehyde dehydrogenase (NAD+): GCM100_32870.
  O-Succinyl-L-homoserine <=> 2-Oxobutanoate. O-Succinyl-L-homoserine + H2O <=> 2-Oxobutanoate + Succinate + Ammonia (R00999, EC 2.5.1.48). Catalysed by cystathionine gamma-synthase: metB_1, metB_2, GCM100_28440.
  O-Succinyl-L-homoserine <=> L-Homocysteine. O-Succinyl-L-homoserine + Hydrogen sulfide <=> L-Homocysteine + Succinate (R01288, EC 2.5.1.48). Catalysed by cystathionine gamma-synthase: metB_1, metB_2, GCM100_28440.
  Toluate <=> cis-1,2-Dihydroxy-4-methylcyclohexa-3,5-diene-1-carboxylate. Toluate + Oxygen + NADPH + H+ <=> cis-1,2-Dihydroxy-4-methylcyclohexa-3,5-diene-1-carboxylate + NADP+ (R05291, EC 1.14.12.-). Catalysed by benzoate/toluate 1,2-dioxygenase subunit alpha: GCM100_37030; benzoate/toluate 1,2-dioxygenase subunit beta: GCM100_37040; benzoate/toluate 1,2-dioxygenase reductase component: GCM100_37050, GCM100_37060.
  Indole-3-acetaldehyde <=> Indole-3-acetate. Indole-3-acetaldehyde + NAD+ + H2O <=> Indole-3-acetate + NADH + H+ (R02678, EC 1.2.1.3). Catalysed by aldehyde dehydrogenase (NAD+): GCM100_32870.
  (Indol-3-yl)acetamide <=> Indole-3-acetate. (Indol-3-yl)acetamide + H2O <=> Indole-3-acetate + Ammonia (R03096, EC 3.5.1.4). Catalysed by amidase: GCM100_36780.
  Phenylacetyl-CoA <=> Phenylacetic acid. Phenylacetyl-CoA + H2O <=> Phenylacetic acid + CoA (R09840, EC 3.1.2.-). Catalysed by acyl-CoA thioesterase: paaI_1 (GCM100_00160), paaI_2 (GCM100_38490).
  3-Oxoadipate <=> 2-Maleylacetate. 3-Oxoadipate + NAD+ <=> 2-Maleylacetate + NADH + H+ (R02988, EC 1.3.1.32). Catalysed by maleylacetate reductase: GCM100_01530.
  3-Oxoadipate <=> 2-Maleylacetate. 3-Oxoadipate + NADP+ <=> 2-Maleylacetate + NADPH + H+ (R02989, EC 1.3.1.32). Catalysed by maleylacetate reductase: GCM100_01530.
  L-Formylkynurenine <=> Formylanthranilate. L-Formylkynurenine + H2O <=> Formylanthranilate + L-Alanine (R03936, EC 3.7.1.3). Catalysed by kynureninase: GCM100_25280.
  Anthranilate <=> L-Kynurenine. L-Kynurenine + H2O <=> Anthranilate + L-Alanine (R00987, EC 3.7.1.3). Catalysed by kynureninase: GCM100_25280.
  3-Hydroxyanthranilate <=> Cinnavalininate. 2 3-Hydroxyanthranilate + 4 Oxygen <=> Cinnavalininate + 2 Superoxide + 2 Hydrogen peroxide + 2 H+ (R02670, EC 1.11.1.21, 1.11.1.6). Catalysed by catalase: GCM100_20120, GCM100_34900; catalase-peroxidase: katG.
  Nicotinate D-ribonucleotide <=> Nicotinate. Nicotinate D-ribonucleotide + Diphosphate + ADP + Orthophosphate <=> Nicotinate + 5-Phospho-alpha-D-ribose 1-diphosphate + ATP + H2O + H+ (R01724, EC 6.3.4.21). Catalysed by nicotinate phosphoribosyltransferase: GCM100_23930.
  Nicotinate <=> Nicotinamide. Nicotinamide + H2O <=> Nicotinate + Ammonia (R01268, EC 3.5.1.19). Catalysed by nicotinamidase/pyrazinamidase: GCM100_23940.
  Nicotinate D-ribonucleotide <=> Deamino-NAD+. Deamino-NAD+ + H2O <=> AMP + Nicotinate D-ribonucleotide (R03004, EC 3.6.1.22). Catalysed by NAD+ diphosphatase: GCM100_07980.
  Nicotinate D-ribonucleotide <=> Nicotinate D-ribonucleoside. Nicotinate D-ribonucleotide + H2O <=> Nicotinate D-ribonucleoside + Orthophosphate (R03346, EC 3.1.3.5). Catalysed by 5'-nucleotidase: GCM100_32900; 5'-nucleotidase: GCM100_27210.
  Nicotinate D-ribonucleoside <=> Nicotinate. Nicotinate D-ribonucleoside + Orthophosphate <=> Nicotinate + alpha-D-Ribose 1-phosphate + H+ (R02295, EC 2.4.2.1). Catalysed by purine-nucleoside phosphorylase: GCM100_26250.
  NAD+ <=> NADP+. ATP + NAD+ <=> ADP + NADP+ (R00104, EC 2.7.1.23). Catalysed by NAD+ kinase: nadK2 (GCM100_19830).
  NAD+ <=> Nicotinamide. NAD+ + Histone N6-acetyl-L-lysine + H2O <=> Nicotinamide + Histone-L-lysine + O-Acetyl-ADP-ribose + H+ (R10633, EC 2.3.1.286). Catalysed by NAD-dependent protein deacetylase/lipoamidase: cobB2 (GCM100_22720).
  NAD+ <=> Nicotinamide. NAD+ + Protein N6-acetyl-L-lysine + H2O <=> Nicotinamide + Protein lysine + O-Acetyl-ADP-ribose + H+ (R10634, EC 2.3.1.286). Catalysed by NAD-dependent protein deacetylase/lipoamidase: cobB2.
  NAD+ <=> NADP+. NADPH + NAD+ + H+ <=> NADP+ + NADH + H+ (R13176, EC 7.1.1.1). Catalysed by proton-translocating NAD(P)+ transhydrogenase subunit alpha: pntA (GCM100_09400); proton-translocating NAD(P)+ transhydrogenase subunit beta: pntB (GCM100_09410).
  dGDP <=> dGTP. dGTP + Pyruvate <=> dGDP + Phosphoenolpyruvate (R01858, EC 2.7.1.40). Catalysed by pyruvate kinase: GCM100_18840.
  dGDP <=> dGMP. ATP + dGMP <=> ADP + dGDP (R02090, EC 2.7.4.8). Catalysed by guanylate kinase: gmk.
  dCDP <=> dCMP. ATP + dCMP <=> ADP + dCDP (R01665, EC 2.7.4.25). Catalysed by CMP/dCMP kinase: GCM100_17040.
  Links Enzyme N6-(lipoyl)lysine + 4-Methyl-2-oxopentanoate and [Dihydrolipoyllysine-residue (2-methylpropanoyl)transferase] S-(3-methylbutanoyl)dihydrolipoyllysine. 4-Methyl-2-oxopentanoate + Enzyme N6-(lipoyl)lysine <=> [Dihydrolipoyllysine-residue (2-methylpropanoyl)transferase] S-(3-methylbutanoyl)dihydrolipoyllysine + CO2 (R01702, EC 1.2.4.4). Catalysed by 2-oxoisovalerate dehydrogenase E1 component subunit alpha: pdhA_1, pdhA_2; 2-oxoisovalerate dehydrogenase E1 component subunit beta: GCM100_00290, GCM100_33110, GCM100_38620.
  L-Alanine <=> D-Alanine (R00401, EC 5.1.1.1). Catalysed by alanine racemase: alr (GCM100_28250).
  (1R,6S)-1,6-Dihydroxycyclohexa-2,4-diene-1-carboxylate <=> Benzoate. Benzoate + NADPH + H+ + Oxygen <=> (1R,6S)-1,6-Dihydroxycyclohexa-2,4-diene-1-carboxylate + NADP+ (R05622, EC 1.14.12.10). Catalysed by benzoate/toluate 1,2-dioxygenase subunit alpha: GCM100_37030; benzoate/toluate 1,2-dioxygenase subunit beta: GCM100_37040; benzoate/toluate 1,2-dioxygenase reductase component: GCM100_37050, GCM100_37060.
  Formate <=> CO2. Formate + NAD+ <=> H+ + CO2 + NADH (R00519, EC 1.17.1.9). Catalysed by formate dehydrogenase major subunit: GCM100_09030; formate dehydrogenase iron-sulfur subunit: GCM100_09040.
  4-Guanidinobutanamide <=> 4-Guanidinobutanoate. 4-Guanidinobutanamide + H2O <=> 4-Guanidinobutanoate + Ammonia (R03180, EC 3.5.1.4). Catalysed by amidase: GCM100_36780.
  Indole <=> L-Tryptophan. L-Serine + Indole <=> L-Tryptophan + H2O (R00674, EC 4.2.1.20). Catalysed by tryptophan synthase alpha chain: trpA; tryptophan synthase beta chain: GCM100_18930.
  Pyridoxal phosphate <=> Pyridoxamine phosphate. Pyridoxamine phosphate + H2O + Oxygen <=> Pyridoxal phosphate + Ammonia + Hydrogen peroxide (R00277, EC 1.4.3.5). Catalysed by pyridoxamine 5'-phosphate oxidase: GCM100_30540.
  Pyridoxamine phosphate <=> Pyridoxamine. ATP + Pyridoxamine <=> ADP + Pyridoxamine phosphate (R02493, EC 2.7.1.35). Catalysed by pyridoxine kinase: GCM100_36960.
  D-Gluconic acid <=> 6-Phospho-D-gluconate. ATP + D-Gluconic acid <=> ADP + 6-Phospho-D-gluconate (R01737, EC 2.7.1.12). Catalysed by gluconokinase: GCM100_03360.
  O-Phospho-L-serine <=> L-Cysteine. O-Phospho-L-serine + Hydrogen sulfide <=> L-Cysteine + Orthophosphate (R07274, EC 2.5.1.47). Catalysed by cysteine synthase: GCM100_00860, GCM100_20550.
  Thiamine <=> 5-(2-Hydroxyethyl)-4-methylthiazole + 4-Amino-5-hydroxymethyl-2-methylpyrimidine. Thiamine + H2O <=> 4-Amino-5-hydroxymethyl-2-methylpyrimidine + 5-(2-Hydroxyethyl)-4-methylthiazole + H+ (R02133, EC 3.5.99.2). Catalysed by thiaminase (transcriptional activator TenA): GCM100_23470.
  4-Amino-5-aminomethyl-2-methylpyrimidine <=> 4-Amino-5-hydroxymethyl-2-methylpyrimidine. 4-Amino-5-aminomethyl-2-methylpyrimidine + H2O <=> 4-Amino-5-hydroxymethyl-2-methylpyrimidine + Ammonia (R09993, EC 3.5.99.2). Catalysed by thiaminase (transcriptional activator TenA): GCM100_23470.
  Thymine <=> Thymidine. Thymidine + Orthophosphate <=> Thymine + 2-Deoxy-D-ribose 1-phosphate (R01570, EC 2.4.2.4). Catalysed by thymidine phosphorylase: deoA (GCM100_26650).
  Thymidine <=> dTMP. ATP + Thymidine <=> ADP + dTMP (R01567, EC 2.7.1.21). Catalysed by thymidine kinase: tdk (GCM100_14680).
  dTTP <=> dTMP. dTTP + H2O <=> dTMP + Diphosphate (R11323, EC 3.6.1.-). Catalysed by nucleoside triphosphate pyrophosphatase: GCM100_25980.
  Thymidine <=> dTMP. dTMP + H2O <=> Thymidine + Orthophosphate (R01569, EC 3.1.3.5). Catalysed by 5'-nucleotidase: GCM100_32900; 5'-nucleotidase: GCM100_27210.
  Pimeloyl-CoA <=> 6-Carboxyhex-2-enoyl-CoA. Pimeloyl-CoA + NAD+ <=> 6-Carboxyhex-2-enoyl-CoA + NADH + H+ (R05311, EC 1.3.1.62). Catalysed by pimeloyl-CoA dehydrogenase large subunit: GCM100_07270.
  3-Hydroxypimeloyl-CoA <=> 3-Oxopimeloyl-CoA. 3-Hydroxypimeloyl-CoA + NAD+ <=> 3-Oxopimeloyl-CoA + NADH + H+ (R05305, EC 1.1.1.35). Catalysed by 3-hydroxyacyl-CoA dehydrogenase / enoyl-CoA hydratase / 3-hydroxybutyryl-CoA epimerase: GCM100_05320.
  3-Oxopimeloyl-CoA <=> Glutaryl-CoA. 3-Oxopimeloyl-CoA + CoA <=> Glutaryl-CoA + Acetyl-CoA (R05586, EC 2.3.1.16). Catalysed by acetyl-CoA acyltransferase: fadA.
  Biotin <=> Biotinyl-5'-AMP. ATP + Biotin <=> Diphosphate + Biotinyl-5'-AMP (R01074, EC 6.3.4.15). Catalysed by BirA family transcriptional regulator, biotin operon repressor / biotin---[acetyl-CoA-carboxylase] ligase: GCM100_25950.
  Biotinyl-5'-AMP <=> Holo-[carboxylase]. Biotinyl-5'-AMP + Apo-[carboxylase] <=> AMP + Holo-[carboxylase] (R05145, EC 6.3.4.15). Catalysed by BirA family transcriptional regulator, biotin operon repressor / biotin---[acetyl-CoA-carboxylase] ligase: GCM100_25950.
  (S)-Ureidoglycine <=> (S)-Ureidoglycolate. (S)-Ureidoglycine + H2O <=> (S)-Ureidoglycolate + Ammonia (R05554, EC 3.5.3.26). Catalysed by (S)-ureidoglycine aminohydrolase: GCM100_37760.
  Urea <=> HCO3-. Urea + 2 H2O <=> HCO3- + 2 Ammonia (R13420, EC 3.5.1.5). Catalysed by urease subunit alpha: ureC1 (GCM100_04980); urease subunit beta: ureB (GCM100_04990); urease subunit gamma: ureA (GCM100_05000).
  HCO3- <=> CO2. HCO3- + H+ <=> CO2 + H2O (R10092, EC 4.2.1.1). Catalysed by carbonic anhydrase: GCM100_06830.
  ADP-glucose <=> alpha-Maltose 1-phosphate. ADP-glucose + D-Glucose 1-phosphate <=> ADP + alpha-Maltose 1-phosphate (R11530, EC 2.4.1.342). Catalysed by alpha-maltose-1-phosphate synthase: GCM100_17780.
  alpha-Maltose 1-phosphate <=> Amylose. alpha-Maltose 1-phosphate + Amylose(n) <=> Orthophosphate + Amylose(n+2) (R09994, EC 2.4.99.16). Catalysed by starch synthase (maltosyl-transferring): glgE (GCM100_09480).
  Starch <=> Dextrin. Starch <=> Dextrin + Maltose (R02112, EC 3.2.1.1). Catalysed by maltose alpha-D-glucosyltransferase / alpha-amylase: GCM100_09470.
  Maltodextrin <=> Maltose. Maltodextrin + H2O <=> Maltose (R11262, EC 3.2.1.1). Catalysed by maltose alpha-D-glucosyltransferase / alpha-amylase: GCM100_09470.
  Maltose <=> D-Glucose. Maltose + H2O <=> 2 D-Glucose (R00028, EC 3.2.1.20). Catalysed by alpha-glucosidase: GCM100_10540, GCM100_24650, GCM100_31120.
  Maltose <=> alpha,alpha-Trehalose (R01557, EC 5.4.99.16). Catalysed by maltose alpha-D-glucosyltransferase / alpha-amylase: GCM100_09470.
  Maltose <=> D-Glucose. Amylose + n D-Glucose <=> n Maltose (R05196, EC 2.4.1.25). Catalysed by 4-alpha-glucanotransferase: GCM100_10580.
  Maltose <=> alpha-Maltose 1-phosphate. ATP + Maltose <=> ADP + alpha-Maltose 1-phosphate (R09945, EC 2.7.1.175). Catalysed by maltokinase: GCM100_09460.
  4a-Hydroxytetrahydrobiopterin <=> Dihydrobiopterin. 4a-Hydroxytetrahydrobiopterin <=> Dihydrobiopterin + H2O (R04734, EC 4.2.1.96). Catalysed by 4a-hydroxytetrahydrobiopterin dehydratase: GCM100_20650, GCM100_32470.
  Tetrahydrobiopterin <=> 7,8-Dihydrobiopterin. Tetrahydrobiopterin + NADP+ <=> 7,8-Dihydrobiopterin + NADPH + H+ (R11765, EC 1.5.1.3). Catalysed by dihydrofolate reductase: GCM100_11270.
  Naringenin <=> Naringenin 7-O-beta-D-glucoside. Naringenin 7-O-beta-D-glucoside + H2O <=> Naringenin + beta-D-Glucose (R13081, EC 3.2.1.21). Catalysed by beta-glucosidase: GCM100_11620.
  Ectoine <=> 5-Hydroxyectoine. Ectoine + 2-Oxoglutarate + Oxygen <=> 5-Hydroxyectoine + Succinate + CO2 (R08050, EC 1.14.11.55). Catalysed by ectoine hydroxylase: GCM100_37740.
  (S)-4-Hydroxymandelonitrile <=> Dhurrin. Dhurrin + H2O <=> (S)-4-Hydroxymandelonitrile + beta-D-Glucose (R10035, EC 3.2.1.21). Catalysed by beta-glucosidase: GCM100_11620.
  Reduced FMN <=> FMN. Reduced FMN + NADP+ <=> FMN + NADPH + H+ (R05706, EC 1.5.1.38). Catalysed by FMN reductase: GCM100_34610.
  Formaldehyde <=> Formate. Formaldehyde + NAD+ + H2O <=> Formate + NADH + H+ (R00604, EC 1.2.1.46). Catalysed by glutathione-independent formaldehyde dehydrogenase: fdh (GCM100_21880).
  Formaldehyde <=> Formate. 2 Formaldehyde + H2O <=> Formate + Methanol (R00614, EC 1.2.98.1). Catalysed by formaldehyde dismutase / methanol dehydrogenase: GCM100_01200.
  5-Oxoproline <=> L-Glutamate. ATP + 5-Oxoproline + 2 H2O <=> ADP + Orthophosphate + L-Glutamate (R00251, EC 3.5.2.9). Catalysed by 5-oxoprolinase (ATP-hydrolysing) subunit A: GCM100_06590.
